E. coli iJR904 (bioasp/meneco-pp): Lipopolysaccharide Biosynthesis / Recycling
Organism: an organism or community that the file does not name
20 reactions.
The model file names no subsystems; reactions are grouped by the subsystem or pathway that their identifiers have in BiGG, VMH, KEGG or MetaCyc, so a group may be only a fragment of its pathway.

- D-Arabinose 5-phosphate + H2O + Phosphoenolpyruvate -> 3-Deoxy-D-manno-octulosonate 8-phosphate + Phosphate in the cytosol. 3-deoxy -D-manno-octulosonic -acid 8-phosphate synthase (EC 2.5.1.55), no gene assigned.
- H2O + 3-Deoxy-D-manno-octulosonate 8-phosphate -> Phosphate + 3-Deoxy-D-manno-2-octulosonate in the cytosol. 3-deoxy-manno-octulosonate-8-phosphatase (EC 3.1.3.45), no gene assigned.
- CTP C9H12N3O14P3 + 3-Deoxy-D-manno-2-octulosonate -> CMP-3-deoxy-D-manno-octulosonate + Diphosphate in the cytosol. 3-deoxy-manno-octulosonate cytidylyltransferase (EC 2.7.7.38), no gene assigned.
- CMP-3-deoxy-D-manno-octulosonate + 2,3,2'3'-Tetrakis(beta-hydroxymyristoyl)-D-glucosaminyl-1,6-beta-D-glucosamine 1,4'-bisphosphate -> H+ + KDO-lipid IV(A) + CMP C9H12N3O8P in the cytosol. 3-deoxy-D-manno-octulosonic acid transferase (EC 2.4.99.12), no gene assigned.
- CMP-3-deoxy-D-manno-octulosonate + KDO-lipid IV(A) -> H+ + KDO(2)-lipid IV(A) + CMP C9H12N3O8P in the cytosol. 3-deoxy-D-manno-octulosonic acid transferase (EC 2.4.99.13), no gene assigned.
- Dodecanoyl-ACP (n-C12:0ACP) + KDO(2)-lipid IV(A) -> ACP + KDO(2)-lipid IV(A) with laurate in the cytosol. Endotoxin Synthesis (lauroyl transferase) (EC 2.3.1.241), no gene assigned.
- (R)-3-Hydroxytetradecanoyl-[acyl-carrier protein] + UDP-N-acetyl-D-glucosamine <-> UDP-3-O-(3-hydroxytetradecanoyl)-N-acetylglucosamine + ACP in the cytosol. UDP-N-acetylglucosamine acyltransferase (EC 2.3.1.129), no gene assigned.
- H2O + UDP-3-O-(3-hydroxytetradecanoyl)-N-acetylglucosamine -> Acetate + UDP-3-O-(3-hydroxytetradecanoyl)-D-glucosamine in the cytosol. UDP-3-O-acetylglucosamine deacetylase (EC 3.5.1.108), no gene assigned.
- (R)-3-Hydroxytetradecanoyl-[acyl-carrier protein] + UDP-3-O-(3-hydroxytetradecanoyl)-D-glucosamine -> H+ + UDP-2,3-bis(3-hydroxytetradecanoyl)glucosamine + ACP in the cytosol. UDP-3-O-(3-hydroxymyristoyl)glucosamine acyltransferase (EC 2.3.1.191), no gene assigned.
- 2,3-Bis(3-hydroxytetradecanoyl)-beta-D-glucosaminyl 1-phosphate + UDP-2,3-bis(3-hydroxytetradecanoyl)glucosamine -> H+ + Lipid A Disaccharide + UDP C9H11N2O12P2 in the cytosol. Lipid A disaccaride synthase (EC 2.4.1.182), no gene assigned.
- ATP C10H12N5O13P3 + Lipid A Disaccharide -> ADP C10H12N5O10P2 + 2,3,2'3'-Tetrakis(beta-hydroxymyristoyl)-D-glucosaminyl-1,6-beta-D-glucosamine 1,4'-bisphosphate + H+ in the cytosol. Tetraacyldisaccharide 4'kinase (EC 2.7.1.130), no gene assigned.
- H2O + UDP-2,3-bis(3-hydroxytetradecanoyl)glucosamine -> 2,3-Bis(3-hydroxytetradecanoyl)-beta-D-glucosaminyl 1-phosphate + 2 H+ + UMP C9H11N2O9P in the cytosol. UDP-sugar hydrolase (EC 3.6.1.54), no gene assigned.
- KDO(2)-lipid IV(A) with laurate + Myristoyl-ACP (n-C14:0ACP) -> KDO(2)-lipid (A) + ACP in the cytosol. Endotoxin Synthesis (myristoyl transferase) (EC 2.3.1.243), no gene assigned.
- Cis-hexadec-9-enoyl-[acyl-carrier protein] (n-C16:1) + KDO(2)-lipid IV(A) -> ACP + KDO(2)-lipid IV(A) with palmitoleoyl in the cytosol. Endotoxin Synthesis (palmitoleoyl ACP), no gene assigned.
- KDO(2)-lipid IV(A) with palmitoleoyl + Myristoyl-ACP (n-C14:0ACP) -> Cold adapted KDO(2)-lipid (A) + ACP in the cytosol. Endotoxin Synthesis (myristoyl transferase), no gene assigned.
- Sedoheptulose 7-phosphate -> D-Glycero-D-manno-heptose 7-phosphate in the cytosol. Sedoheptulose 7-phosphate isomerase (EC 5.3.1.28), no gene assigned.
- ATP C10H12N5O13P3 + D-Glycero-D-manno-heptose 7-phosphate -> ADP C10H12N5O10P2 + H+ + D-Glycero-D-manno-heptose 1,7-bisphosphate in the cytosol. D-glycero-D-manno-heptose 7-phosphate kinase, no gene assigned.
- D-Glycero-D-manno-heptose 1,7-bisphosphate + H2O -> D-Glycero-D-manno-heptose 1-phosphate + Phosphate in the cytosol. D-glycero-D-manno-heptose 1,7-bisphosphate phosphatase, no gene assigned.
- ATP C10H12N5O13P3 + D-Glycero-D-manno-heptose 1-phosphate + H+ -> Diphosphate + adphep-DD in the cytosol. D-glycero-D-manno-hepose 1-phosphate adenyltransferase (EC 2.7.7.70), no gene assigned.
- adphep-DD -> adphep-LD in the cytosol. ADP-D-glycero-D-manno-heptose epimerase (EC 5.1.3.20), no gene assigned.